AGORA2 Ruminococcaceae nov ERR1022442: Histidine metabolism
Organism: Ruminococcaceae nov ERR1022442
10 reactions and 11 genes.

- ATP + 5-Phospho-alpha-D-ribose 1-diphosphate => Diphosphate + 1-(5-Phosphoribosyl)-ATP in the cytosol. ATP phosphoribosyltransferase (EC 2.4.2.17), encoded by ERR1022442.contigs.RAST.CDS.1586 or (unknown gene and ERR1022442.contigs.RAST.CDS.1587).
- H2O + 1-(5-Phosphoribosyl)-ATP => H+ + Diphosphate + 1-(5-Phosphoribosyl)-AMP in the cytosol. phosphoribosyl-ATP pyrophosphatase (EC 3.6.1.31), encoded by ERR1022442.contigs.RAST.CDS.1577 and (ERR1022442.contigs.RAST.CDS.1578 or ERR1022442.contigs.RAST.CDS.1577).
- H2O + 1-(5-Phosphoribosyl)-AMP => 1-(5-Phosphoribosyl)-5-[(5-phosphoribosylamino)methylideneamino]imidazole-4-carboxamide in the cytosol. phosphoribosyl-AMP cyclohydrolase (EC 3.5.4.19), encoded by ERR1022442.contigs.RAST.CDS.1577 and (ERR1022442.contigs.RAST.CDS.1578 or ERR1022442.contigs.RAST.CDS.1577).
- 1-(5-Phosphoribosyl)-5-[(5-phosphoribosylamino)methylideneamino]imidazole-4-carboxamide <=> 5-[(5-phospho-1-deoxyribulos-1-ylamino)methylideneamino]-1-(5-phosphoribosyl)imidazole-4-carboxamide in the cytosol. 1-(5-phosphoribosyl)-5-[(5-phosphoribosylamino)methylideneamino)imidazole-4-carboxamide isomerase (EC 5.3.1.16), encoded by ERR1022442.contigs.RAST.CDS.1580.
- L-glutamine + 5-[(5-phospho-1-deoxyribulos-1-ylamino)methylideneamino]-1-(5-phosphoribosyl)imidazole-4-carboxamide => 5-Amino-1-(5-Phospho-D-ribosyl)imidazole-4-carboxamide + D-erythro-1-(Imidazol-4-yl)glycerol 3-phosphate + L-glutamate + H+ in the cytosol. Imidazole-glycerol-3-phosphate synthase (EC 2.4.2.-), encoded by ERR1022442.contigs.RAST.CDS.1579 and ERR1022442.contigs.RAST.CDS.1582.
- D-erythro-1-(Imidazol-4-yl)glycerol 3-phosphate => H2O + 3-(Imidazol-4-yl)-2-oxopropyl phosphate in the cytosol. imidazoleglycerol-phosphate dehydratase (EC 4.2.1.19), encoded by ERR1022442.contigs.RAST.CDS.1583.
- 2-Oxoglutarate + L-Histidinol phosphate <=> L-glutamate + 3-(Imidazol-4-yl)-2-oxopropyl phosphate in the cytosol. Histidinol-phosphate aminotransferase (EC 2.6.1.9), encoded by ERR1022442.contigs.RAST.CDS.1584 and unknown gene.
- H2O + L-Histidinol phosphate => L-Histidinol + phosphate in the cytosol. histidinol-phosphatase (EC 3.1.3.15), encoded by ERR1022442.contigs.RAST.CDS.2612.
- L-Histidinol + NAD+ <=> H+ + L-Histidinal + NADH in the cytosol. L-histidinol:NAD+ oxidoreductase, encoded by ERR1022442.contigs.RAST.CDS.1585.
- H2O + L-Histidinal + NAD+ => 2 H+ + L-histidine + NADH in the cytosol. L-histidinal:NAD+ oxidoreductase, encoded by ERR1022442.contigs.RAST.CDS.1585.